AGORA2 Bacillus pumilus TUAT1: Vitamin B12 metabolism
Organism: Bacillus pumilus TUAT1
11 reactions and 3 genes.

1. adenosylcobinamide amidohydrolase (ADCOBASr), EC 3.5.1.90
   adenosyl-cobyric acid + 1-Aminopropan-2-ol <=> Adenosyl cobinamide + H2O  (cytosol)
   Genes: Bacillus_pumilus_TUAT1__.RAST.CDS.3140

2. Adenosyl cobinamide kinase (ADOCBIK), EC 2.7.1.156
   Adenosyl cobinamide + ATP => Adenosyl cobinamide phosphate + ADP + H+  (cytosol)

3. Adenosyl cobinamide phosphate guanyltransferase (ACBIPGT), EC 2.7.1.156
   Adenosyl cobinamide phosphate + GTP + H+ => Adenosine-GDP-cobinamide + Diphosphate  (cytosol)

4. Adenosylcobalamin 5-phosphate synthase (ADOCBLS), EC 3.1.3.73
   Adenosine-GDP-cobinamide + N1-(alpha-D-ribosyl)-5,6-dimethylbenzimidazole => Adenosylcobalamin + GMP + H+  (cytosol)

5. Cobinamide adenyltransferase (CBIAT), EC 2.5.1.17
   ATP + Cobinamide + H+ <=> Adenosyl cobinamide + triphosphate(5-)  (cytosol)

6. Oxygen Independent coproporphyrinogen-III oxidase (CPPPGO2), EC 1.3.99.22
   2 S-Adenosyl-L-methionine + Coproporphyrinogen III => 2 CO2 + 2 5-Deoxyadenosine + 2 L-methionine + Protoporphyrinogen IX  (cytosol)
   Genes: Bacillus_pumilus_TUAT1__.RAST.CDS.967

7. alpha-ribazole 5-phosphate phosphatase (RZ5PP), EC 3.1.3.-
   N1-(5-Phospho-alpha-D-ribosyl)-5,6-dimethylbenzimidazole + H2O => phosphate + N1-(alpha-D-ribosyl)-5,6-dimethylbenzimidazole  (cytosol)

8. S adenosyl L methionine uroporphyrinogen III C methyltransferase (UPP3MT3)
   S-Adenosyl-L-methionine + Uroporphyrinogen III <=> S-Adenosyl-L-homocysteine + H+ + Precorrin 1  (cytosol)
   Genes: Bacillus_pumilus_TUAT1__.RAST.CDS.1523

9. S adenosyl L methionine precorrin 1 C methyltransferase (P1CM)
   S-Adenosyl-L-methionine + Precorrin 1 <=> S-Adenosyl-L-homocysteine + dihydrosirohydrochlorin  (cytosol)
   Genes: Bacillus_pumilus_TUAT1__.RAST.CDS.1523

10. sirohydrochlorin dehydrogenase (NAD) (SHCHD2), EC 1.3.1.76, 2.1.1.107
   dihydrosirohydrochlorin + NAD+ => H+ + NADH + sirohydrochlorin  (cytosol)

11. sirohydrochlorin ferrochelatase (SHCHF), EC 2.1.1.107, 1.3.1.76, 4.99.1.4
   Fe2+ + sirohydrochlorin => 3 H+ + Siroheme  (cytosol)